2-Oxocarboxylic acid metabolism - Flavobacterium dauae
KEGG pathway fda01210
Organism: Flavobacterium dauae (Prokaryotes > Bacteria > Bacteroidota > Flavobacterium)
Genes are placed on KEGG's reference pathway by orthology. The organism may not use every step.
Class: Pathway map

2-Oxocarboxylic acids, also called 2-oxo acids and alpha-keto acids, are the most elementary set of metabolites that includes pyruvate (2-oxopropanoate), 2-oxobutanoate, oxaloacetate (2-oxosuccinate) and 2-oxoglutarate. This diagram illustrates the architecture of chain extension and modification reaction modules for 2-oxocarboxylic acids. The chain extension module RM001 is a tricarboxylic pathway where acetyl-CoA derived carbon is used to extend the chain length by one. The chain modification modules RM002 (including RM032) and RM033, together with a reductive amination step (RC00006 or RC00036), generate basic and branched-chain amino acids, respectively. The modification module RM030 is used in the biosynthesis of glucosinolates, a class of plant secondary metabolites, for conversion to oxime followed by addition of thio-glucose moiety. Furthermore, the chain extension from 2-oxoadipate to 2-oxosuberate is followed by coenzyme B biosynthesis in methonogenic archaea.

Citrate cycle, first carbon oxidation, oxaloacetate => 2-oxoglutarate (module M00010, complete in this genome):
1. Oxaloacetate + Acetyl-CoA => Citrate. Citrate + CoA <=> Acetyl-CoA + H2O + Oxaloacetate (R00351, EC 2.3.3.1). Catalysed by citrate synthase: NU10_11045.
2. Citrate => Isocitrate. Citrate <=> cis-Aconitate + H2O (R01325, EC 4.2.1.3). Catalysed by aconitate hydratase: NU10_06160; aconitate hydratase 2 / 2-methylisocitrate dehydratase: NU10_06170. Then: Isocitrate <=> cis-Aconitate + H2O (R01900, EC 4.2.1.3). Catalysed by aconitate hydratase: NU10_06160; aconitate hydratase 2 / 2-methylisocitrate dehydratase: NU10_06170. Alternatively: Citrate <=> Isocitrate (R01324, EC 4.2.1.3). Catalysed by aconitate hydratase: NU10_06160; aconitate hydratase 2 / 2-methylisocitrate dehydratase: NU10_06170.
3. Isocitrate => 2-Oxoglutarate. Isocitrate + NADP+ <=> Oxalosuccinate + NADPH + H+ (R01899, EC 1.1.1.42). Catalysed by isocitrate dehydrogenase: NU10_03250. Then: Oxalosuccinate <=> 2-Oxoglutarate + CO2 (R00268, EC 1.1.1.42). Catalysed by isocitrate dehydrogenase: NU10_03250. Alternatively: Isocitrate + NADP+ <=> 2-Oxoglutarate + CO2 + NADPH + H+ (R00267, EC 1.1.1.42). Catalysed by isocitrate dehydrogenase: NU10_03250.

Further reactions:
- 3-Methyl-2-oxobutanoic acid <=> L-Valine. L-Valine + 2-Oxoglutarate <=> 3-Methyl-2-oxobutanoic acid + L-Glutamate (R01214, EC 2.6.1.42). Catalysed by branched-chain amino acid aminotransferase: NU10_05520, NU10_09130.
- (S)-3-Methyl-2-oxopentanoic acid <=> L-Isoleucine. L-Isoleucine + 2-Oxoglutarate <=> (S)-3-Methyl-2-oxopentanoic acid + L-Glutamate (R02199, EC 2.6.1.42). Catalysed by branched-chain amino acid aminotransferase: NU10_05520, NU10_09130.
- N-Acetyl-L-glutamate 5-semialdehyde => N-Acetylornithine. N-Acetylornithine + 2-Oxoglutarate <=> N-Acetyl-L-glutamate 5-semialdehyde + L-Glutamate (R02283, EC 2.6.1.11). Catalysed by acetylornithine/N-succinyldiaminopimelate aminotransferase: NU10_08620.
- L-Aspartate => 4-Phospho-L-aspartate. ATP + L-Aspartate <=> ADP + 4-Phospho-L-aspartate (R00480, EC 2.7.2.4). Catalysed by aspartate kinase: NU10_12505.
- 4-Phospho-L-aspartate => L-Aspartate 4-semialdehyde. L-Aspartate 4-semialdehyde + Orthophosphate + NADP+ <=> 4-Phospho-L-aspartate + NADPH + H+ (R02291, EC 1.2.1.11). Catalysed by aspartate-semialdehyde dehydrogenase: NU10_03325.
- Links 2-Oxoglutarate + L-Phenylalanine and L-Glutamate + Phenylpyruvate. L-Phenylalanine + 2-Oxoglutarate <=> Phenylpyruvate + L-Glutamate (R00694, EC 2.6.1.1). Catalysed by aspartate aminotransferase: NU10_05195, NU10_06290.
- Links 2-Oxoglutarate + L-Tyrosine and L-Glutamate + 3-(4-Hydroxyphenyl)pyruvate. L-Tyrosine + 2-Oxoglutarate <=> 3-(4-Hydroxyphenyl)pyruvate + L-Glutamate (R00734, EC 2.6.1.1). Catalysed by aspartate aminotransferase: NU10_05195, NU10_06290.
- 2-Oxoglutarate => Succinyl-CoA. 2-Oxoglutarate + CoA + NAD+ <=> Succinyl-CoA + CO2 + NADH + H+ (R08549, EC 1.2.1.105). Catalysed by 2-oxoglutarate dehydrogenase E1 component: NU10_02885; dihydrolipoyl dehydrogenase: lpdA (NU10_04670), lpdA (NU10_06510); 2-oxoglutarate dehydrogenase E2 component (dihydrolipoamide succinyltransferase): odhB (NU10_02880), NU10_07645.
- 2-Oxoadipate => Glutaryl-CoA. 2-Oxoadipate + CoA + NAD+ <=> Glutaryl-CoA + CO2 + NADH + H+ (R01933, EC 1.2.1.-). Catalysed by dihydrolipoyl dehydrogenase: lpdA; 2-oxoglutarate dehydrogenase E2 component (dihydrolipoamide succinyltransferase): odhB, NU10_07645.
- Pyruvate => Acetyl-CoA. Pyruvate + CoA + NAD+ <=> Acetyl-CoA + CO2 + NADH + H+ (R00209, EC 1.2.1.104). Catalysed by pyruvate dehydrogenase E1 component subunit alpha: pdhA (NU10_12160); pyruvate dehydrogenase E1 component subunit beta: NU10_09400; dihydrolipoyl dehydrogenase: lpdA; pyruvate dehydrogenase E2 component (dihydrolipoyllysine-residue acetyltransferase): NU10_12155.
- 3-Methyl-2-oxobutanoic acid => 2-Methylpropanoyl-CoA. 3-Methyl-2-oxobutanoic acid + CoA + NAD+ <=> 2-Methylpropanoyl-CoA + CO2 + NADH + H+ (R01210, EC 1.2.1.25). Catalysed by dihydrolipoyl dehydrogenase: lpdA; 2-oxoisovalerate dehydrogenase E1 component: NU10_06795.
- 2-Oxobutanoate <=> (S)-2-Aminobutanoate. (S)-2-Aminobutanoate + 2-Oxoglutarate <=> 2-Oxobutanoate + L-Glutamate (R10991, EC 2.6.1.42). Catalysed by branched-chain amino acid aminotransferase: NU10_05520, NU10_09130.
- (S)-3-Methyl-2-oxopentanoic acid => (S)-2-Methylbutanoyl-CoA. (S)-3-Methyl-2-oxopentanoic acid + CoA + NAD+ <=> (S)-2-Methylbutanoyl-CoA + CO2 + NADH + H+ (R03171, EC 1.2.1.25). Catalysed by dihydrolipoyl dehydrogenase: lpdA; 2-oxoisovalerate dehydrogenase E1 component: NU10_06795.
- Oxaloacetate <=> L-Aspartate. L-Aspartate + 2-Oxoglutarate <=> Oxaloacetate + L-Glutamate (R00355, EC 2.6.1.1). Catalysed by aspartate aminotransferase: NU10_05195, NU10_06290.
- 4-Methyl-2-oxopentanoate <=> L-Leucine. L-Leucine + 2-Oxoglutarate <=> 4-Methyl-2-oxopentanoate + L-Glutamate (R01090, EC 2.6.1.42). Catalysed by branched-chain amino acid aminotransferase: NU10_05520, NU10_09130.
- 4-Methyl-2-oxopentanoate => 3-Methylbutanoyl-CoA. 4-Methyl-2-oxopentanoate + CoA + NAD+ <=> 3-Methylbutanoyl-CoA + CO2 + NADH + H+ (R01651, EC 1.2.1.25). Catalysed by dihydrolipoyl dehydrogenase: lpdA; 2-oxoisovalerate dehydrogenase E1 component: NU10_06795.
- Links 2-Oxo-5-methylthiopentanoic acid and Homomethionine. 2-Oxo-5-methylthiopentanoic acid + L-Amino acid <=> Homomethionine + 2-Oxo acid (R08622, EC 2.6.1.-). Catalysed by branched-chain amino acid aminotransferase: NU10_05520, NU10_09130.
- Links 2-Oxo-6-methylthiohexanoic acid and Dihomomethionine. 2-Oxo-6-methylthiohexanoic acid + L-Amino acid <=> Dihomomethionine + 2-Oxo acid (R08626, EC 2.6.1.-). Catalysed by branched-chain amino acid aminotransferase: NU10_05520, NU10_09130.

Modules complete in this genome:
- Citrate cycle, first carbon oxidation, oxaloacetate => 2-oxoglutarate (M00010)
- Citrate cycle, second carbon oxidation, 2-oxoglutarate => oxaloacetate (M00011)
- Pyruvate oxidation, pyruvate => acetyl-CoA (M00307)
